# Cardiolipin Biosynthesis CL(10:0/a-13:0/i-22:0/23:0) (SMP0179585, PW181277)

Organism: Homo sapiens
Category: Metabolic

## Description
Cardiolipin (CL) is an important component of the inner mitochondrial membrane where it constitutes about 20% of the total lipid composition. It is essential for the optimal function of numerous enzymes that are involved in mitochondrial energy metabolism (Wikipedia). Cardiolipin biosynthesis occurs mainly in the mitochondria, but there also exists an alternative synthesis route for CDP-diacylglycerol that takes place in the endoplasmic reticulum. This second route may supplement this pathway. All membrane-localized enzymes are coloured dark green in the image. First, dihydroxyacetone phosphate (or glycerone phosphate) from glycolysis is used by the cytosolic enzyme glycerol-3-phosphate dehydrogenase [NAD(+)] to synthesize sn-glycerol 3-phosphate. Second, the mitochondrial outer membrane enzyme glycerol-3-phosphate acyltransferase esterifies an acyl-group to the sn-1 position of sn-glycerol 3-phosphate to form 1-acyl-sn-glycerol 3-phosphate (lysophosphatidic acid or LPA). Third, the enzyme 1-acyl-sn-glycerol-3-phosphate acyltransferase converts LPA into phosphatidic acid (PA or 1,2-diacyl-sn-glycerol 3-phosphate) by esterifying an acyl-group to the sn-2 position of the glycerol backbone. PA is then transferred to the inner mitochondrial membrane to continue cardiolipin synthesis. Fourth, magnesium-dependent phosphatidate cytidylyltransferase catalyzes the conversion of PA into CDP-diacylglycerol. Fifth, CDP-diacylglycerol--glycerol-3-phosphate 3-phosphatidyltransferase synthesizes phosphatidylglycerophosphate (PGP). Sixth, phosphatidylglycerophosphatase and protein-tyrosine phosphatase dephosphorylates PGP to form phosphatidylglycerol (PG). Last, cardiolipin synthase catalyzes the synthesis of cardiolipin by transferring a phosphatidyl group from a second CDP-diacylglycerol to PG. It requires a divalent metal cation cofactor.

## References
PMID 16678169, PMID 21173190, PMID 22409430, PMID 16460752, PMID 24549054, PMID 7772607, PMID 14702039, PMID 17974005